One subsystem of 157688.7 (emmamglass/ProbioticsAndWomensHealth), a genome-scale metabolic model of Leptotrichia hofstadii: 12 reactions and 15 genes.
The model file names no subsystems; reactions are grouped by the subsystem or pathway that their identifiers have in BiGG, VMH, KEGG or MetaCyc, so a group may be only a fragment of its pathway.
Identifiers like pzh:CX676_03975 are KEGG genes, often of other species, which seem to stand in for this genome's matching genes.

1. Alanine--Glyoxylate Aminotransferase, EC 2.6.1.44
   L-Alanine + Glyoxalate <-> Pyruvate + Glycine  (cytosol)
   Genes: pzh:CX676_03975

2. ALT, EC 2.6.1.2
   2-Oxoglutarate + L-Alanine <-> Pyruvate + L-Glutamate  (cytosol)
   Genes: lrn:CMV25_06685

3. L-Glutamate:NAD+ oxidoreductase (deaminating), EC 1.4.1.2, 1.4.1.3, 1.4.1.4
   H2O + NAD + L-Glutamate <-> 2-Oxoglutarate + NADH + NH3 + H+  (cytosol)
   Genes: lhf:JCM16775_2239

4. 2-oxoglutarate-glutamate aminotransferase, EC 2.6.1.1
   2-Oxoglutarate + L-Aspartate <-> L-Glutamate + Oxaloacetate  (cytosol)
   Genes: lhf:JCM16775_1283

5. Glucosamine--Fructose-6-Phosphate Aminotransferase (Isomerizing), EC 2.6.1.16
   L-Glutamine + D-fructose-6-phosphate <-> L-Glutamate + D-Glucosamine phosphate  (cytosol)
   Genes: lhf:JCM16775_0194

6. Glutamate-Ammonia Ligase, EC 6.3.1.2
   ATP + NH3 + L-Glutamate -> ADP + Phosphate + L-Glutamine + H+  (cytosol)
   Genes: lhf:JCM16775_0509

7. GLUN, EC 3.5.1.2, 3.5.1.38, 6.3.5.4
   H2O + L-Glutamine -> NH3 + L-Glutamate  (cytosol)
   Genes: lhf:JCM16775_1718 or lhf:JCM16775_1717 or bfi:CIY_22920

8. L-Aspartate:ammonia ligase (AMP-forming), EC 6.3.1.1, 6.3.5.4
   L-Aspartate + ATP + NH3 -> L-Asparagine + PPi + AMP + 2 H+  (cytosol)
   Genes: lhf:JCM16775_0928

9. ASNN, EC 3.5.1.1, 3.5.1.38
   H2O + L-Asparagine -> NH3 + L-Aspartate  (cytosol)
   Genes: lhf:JCM16775_1081

10. ARGSS, EC 6.3.4.5
   Citrulline + ATP + L-Aspartate -> PPi + AMP + 2 H+ + L-Argininosuccinate  (cytosol)
   Genes: lhf:JCM16775_0454

11. 2-(Nomega-L-arginino)succinate arginine-lyase (fumarate-forming), EC 4.3.2.1
   L-Argininosuccinate <-> L-Arginine + Fumarate  (cytosol)
   Genes: lhf:JCM16775_1248 or hmr:Hipma_0862

12. Aspartate Racemase, EC 5.1.1.13
   L-Aspartate <-> D-Aspartate  (cytosol)
   Genes: lhf:JCM16775_1014

Genes: lhf:JCM16775_2239, lhf:JCM16775_0928, lhf:JCM16775_0194, lhf:JCM16775_1718, lhf:JCM16775_1717, bfi:CIY_22920, lhf:JCM16775_1248, hmr:Hipma_0862, lhf:JCM16775_1283, lhf:JCM16775_1081, lhf:JCM16775_0454, lhf:JCM16775_0509, pzh:CX676_03975, lrn:CMV25_06685, lhf:JCM16775_1014

Subsystem: Alanine, aspartate and glutamate metabolism